# Sulfur relay system - Bacillus sp. 1NLA3E
KEGG pathway baci04122
Organism: Bacillus sp. 1NLA3E (Prokaryotes > Bacteria > Bacilli > Bacillus)
Genes are placed on KEGG's reference pathway by orthology. The organism may not use every step.
Class: Genetic Information Processing > Folding, sorting and degradation

Ubiquitin and ubiquitin-like proteins (Ubls) are signalling messengers that control many cellular functions, such as cell proliferation, apoptosis, and DNA repair. It is suggested that Ub-protein modification evolved from prokaryotic sulfurtransfer systems. Molybdenum cofactor (Moco) and thiamin are sulfur-containing cofactors whose biosynthesis includes a key sulfur transfer step that uses unique sulfur carrier proteins, MoaD and ThiS. Ubiquitin, MoaD, and ThiS are all structurally related proteins whose C-termini are activated through adenylation by homologous E1-like enzymes. s2T biosynthesis may share similar chemistry with Moco and thiamin synthesis. In Saccharomyces cerevisiae, Urm1 and Uba4 function as part of a ubl protein conjugation system, though they have sequence homology to bacterial sulfur-transfer enzymes and the ability to function in sulfur transfer.

Interactions and regulation (reference wiring, genes placed by orthology)
* Key: -> activation, -| inhibition, => induced expression, =| repressed expression, --- binding, -+- dissociation, ..> indirect effect, -/- lost interaction, ... state change.
* B1NLA3E_11415 [moaD] group (B1NLA3E_11415 [moaD], B1NLA3E_18995 [moaD], B1NLA3E_19125 [moaD], B1NLA3E_21790 [moaD]) --- B1NLA3E_11365 [moeB]/B1NLA3E_18980 [moeB]
* B1NLA3E_11415 [moaD] group -> B1NLA3E_19130 [MOCS2B]/B1NLA3E_21795 [MOCS2B]
* B1NLA3E_01740 [ynjE] is linked to B1NLA3E_11140 [iscS] group (B1NLA3E_11140 [iscS], B1NLA3E_12515 [iscS], B1NLA3E_16450 [iscS], B1NLA3E_17345 [iscS]) (relation type not given)
* B1NLA3E_11140 [iscS] group -> B1NLA3E_11365 [moeB]/B1NLA3E_18980 [moeB]
* B1NLA3E_11140 [iscS] group -> B1NLA3E_17340 [thiI]
* B1NLA3E_17340 [thiI] --- B1NLA3E_07785 [thiF]
* B1NLA3E_07775 [thiS] -> B1NLA3E_07785 [thiF]

Genes
* B1NLA3E_11140: cysteine desulfurase [K04487; EC 2.8.1.7]
* B1NLA3E_12515: cysteine desulfurase [K04487; EC 2.8.1.7]
* B1NLA3E_16450: cysteine desulfurase [K04487; EC 2.8.1.7]
* B1NLA3E_17345: cysteine desulfurase [K04487; EC 2.8.1.7]
* mnmA (B1NLA3E_16445): tRNA-specific 2-thiouridylase MnmA [K00566; EC 2.8.1.13]
* B1NLA3E_19130: molybdopterin biosynthesis MoaE protein [K03635; EC 2.8.1.12]
* B1NLA3E_21795: molybdopterin converting factor subunit 2 [K03635; EC 2.8.1.12]
* B1NLA3E_04660: molybdenum cofactor biosynthesis protein
* B1NLA3E_11360: molybdenum cofactor biosynthesis protein
* B1NLA3E_19140: molybdenum cofactor biosynthesis protein
* B1NLA3E_11415: MoaD family protein [K03636]
* B1NLA3E_18995: MoaD family protein [K03636]
* B1NLA3E_19125: molybdopterin (MPT) converting factor subunit 1 [K03636]
* B1NLA3E_21790: molybdopterin converting factor subunit 1 [K03636]
* B1NLA3E_01740: thiosulfate sulfurtransferase [K21028; EC 2.8.1.11]
* B1NLA3E_11365: UBA/THIF-type NAD/FAD-binding protein [K21029; EC 2.7.7.80]
* B1NLA3E_18980: molybdopterin biosynthesis protein MoeB [K21029; EC 2.7.7.80]
* moaC (B1NLA3E_00985): molybdenum cofactor biosynthesis protein MoaC [K03637; EC 4.6.1.17]
* B1NLA3E_17270: molybdenum cofactor synthesis domain-containing protein [K03638; EC 2.7.7.75]
* B1NLA3E_17340: thiamine biosynthesis protein ThiI [K03151; EC 2.8.1.4]
* B1NLA3E_07775: hydroxyethylthiazole phosphate synthesis sulfur carrier protein [K03154]
* B1NLA3E_07785: thiamine/molybdopterin biosynthesis ThiF/MoeB-like protein [K03148; EC 2.7.7.73]
